Organism: Escherichia coli IAI1
Category: Metabolite Pathway / Metabolic

## Summary
Phospholipids are membrane components in E. coli. The major phospholipids of E. coli are phosphatidylethanolamine, phosphatidylglycerol, and cardiolipin. All phospholipids contain sn-glycerol-3-phosphate esterified with fatty acids at the sn-1 and sn-2 positions. The reaction starts from a glycerone phosphate (dihydroxyacetone phosphate) produced in glycolysis. The glycerone phosphate is transformed into an sn-glycerol 3-phosphate (glycerol 3 phosphate) by NADPH-driven glycerol-3-phosphate dehydrogenase. sn-Glycerol 3-phosphate is transformed to a 1-acyl-sn-glycerol 3-phosphate (lysophosphatidic acid). This can be achieved by an sn-glycerol-3-phosphate acyltransferase that interacts either with a long-chain acyl-CoA or with an acyl-[acp]. The 1-acyl-sn-glycerol 3-phosphate is transformed into a 1,2-diacyl-sn-glycerol 3-phosphate (phosphatidic acid) through a 1-acylglycerol-3-phosphate O-acyltransferase. This compound is then converted into a CPD-diacylglycerol through a CTP phosphatidate cytididyltransferase. CPD-diacylglycerol can be transformed either into an L-1-phosphatidylserine or an L-1-phosphatidylglycerol-phosphate through a phosphatidylserine synthase or a phosphatidylglycerophosphate synthase, respectively. The L-1-phosphatidylserine transforms into L-1-phosphatidylethanolamine through a phosphatidylserine decarboxylase. On the other hand, L-1-phosphatidylglycerol-phosphate gets transformed into an L-1-phosphatidyl-glycerol through a phosphatidylglycerophosphatase. These 2 products combine to produce a cardiolipin and an ethanolamine. The L-1 phosphatidyl-glycerol can also interact with cardiolipin synthase resulting in a glycerol and a cardiolipin.

## References
PMID 8041620, PMID 9278503, PMID 16738553, PMID 10074094, PMID 6251087, PMID 6997313, PMID 1557036, PMID 2995358, PMID 2002065, PMID 9205837, PMID 3042771, PMID 7610040, PMID 3003065, PMID 8195097, PMID 9097040, PMID 2846511, PMID 8940025

Pathway: Phospholipid Biosynthesis CL(14:0/16:0/14:0/16:0) (SMP0603206)